One subsystem of Gut microbiome atlas model msp_0215, a genome-scale metabolic model of Dialister sp. Marseille-P5638 & CAG:357 (metagenomic species pangenome msp_0215): 5 reactions.
The model file names no subsystems; reactions are grouped by the subsystem or pathway that their identifiers have in BiGG, VMH, KEGG or MetaCyc, so a group may be only a fragment of its pathway.

reaction | equation | compartment | EC | gene rule | PMID
Ammonia:(acceptor) oxidoreductase | NADH + 2 H+ + Hydroxylamine → H2O + NAD + NH3 | cytosol | 1.7.1.10, 1.7.99.1 | - | -
Nitrile aminohydrolase | 2 H2O + R-CN ⇌ NH3 + Carboxylic acid | cytosol | 3.5.5.1, 3.5.5.2, 3.5.5.5, 3.5.5.7 | - | -
ATP:carbamate phosphotransferase | ADP + Carbamoylphosphate → ATP + H+ + Carbamate | cytosol | 2.7.2.2 | - | -
reduced ferredoxin:dinitrogen oxidoreductase (ATP-hydrolysing) | 16 H2O + 16 ATP + N2 + 8 Reducedferredoxin ⇌ 16 ADP + 16 Phosphate + 2 NH3 + 6 H+ + 8 Oxidizedferredoxin + H2 | cytosol | 1.18.6.1 | - | -
ethylnitronate:oxygen 2-oxidoreductase (nitrite-forming) | O2 + FMNH2 + Ethylnitronate → H2O + FMN + Acetaldehyde + Nitrite | cytosol | 1.13.12.16 | - | -

Subsystem: Nitrogen metabolism